One subsystem of Path2Models BMID000000141416, a genome-scale metabolic model of Enterococcus faecalis (strain ATCC 700802 / V583): 24 reactions and 15 genes.
The model assigns no subsystems; reactions are grouped by the KEGG pathway of their KEGG reaction, so a group may be only a fragment of its pathway. Arrows are two-way because the pipeline did not curate directions.

- H(+) + NADH(2-) + folate ⇌ dihydrofolate(2-) + NAD(+) in the intracellular. dihydrofolate:NAD+ oxidoreductase (EC 1.5.1.3), encoded by EF1577.
- H(+) + NADH(2-) + dihydrofolate(2-) ⇌ (6S)-5,6,7,8-tetrahydrofolate + NAD(+) in the intracellular. 5,6,7,8-tetrahydrofolate:NAD+ oxidoreductase (EC 1.5.1.3), encoded by EF1577.
- 2 H(+) + 2 NADH(2-) + folate ⇌ (6S)-5,6,7,8-tetrahydrofolate + 2 NAD(+) in the intracellular. 5,6,7,8-tetrahydrofolate:NAD+ oxidoreductase (EC 1.5.1.3), encoded by EF1577.
- H(+) + dihydrofolate(2-) + NADPH ⇌ NADP(+) + (6S)-5,6,7,8-tetrahydrofolate in the intracellular. 5,6,7,8-tetrahydrofolate:NADP+ oxidoreductase (EC 1.5.1.3), encoded by EF1577 or MetaCyc_GHI1_1563_MONOMER.
- H(+) + NADPH + folate ⇌ dihydrofolate(2-) + NADP(+) in the intracellular. dihydrofolate:NADP+ oxidoreductase (EC 1.5.1.3), encoded by EF1577.
- H(+) + dihydrofolate(2-) + ADP + phosphate ⇌ ATP + L-glutamate + 7,8-dihydropteroate in the intracellular. 7,8-dihydropteroate:L-glutamate ligase (ADP-forming) (EC 6.3.2.12, 6.3.2.17), encoded by EF2928 or MetaCyc_GHI1_2862_MONOMER.
- 2-Amino-4-hydroxy-6-hydroxymethyl-7,8-dihydropteridine diphosphate + 4-aminobenzoate ⇌ diphosphate(3-) + 7,8-dihydropteroate in the intracellular. 2-amino-4-hydroxy-6-hydroxymethyl-7,8-dihydropteridine-diphosphate:4-aminobenzoate 2-amino-4-hydroxydihydropteridine-6-methenyltransferase (EC 2.5.1.15), encoded by EF3265 or MetaCyc_GHI1_3180_MONOMER.
- H2O + 7,8-dihydropteroate ⇌ 4-aminobenzoate + 2-amino-6-(hydroxymethyl)-7,8-dihydropteridin-4-ol in the intracellular. 2-amino-4-hydroxy-6-hydroxymethyl-7,8-dihydropteridine:4-aminobenzoate 2-amino-4-hydroxydihydropteridine-6-methenyltransferase (EC 2.5.1.15), encoded by EF3265.
- H(+) + 2-Amino-4-hydroxy-6-hydroxymethyl-7,8-dihydropteridine diphosphate + AMP ⇌ ATP + 2-amino-6-(hydroxymethyl)-7,8-dihydropteridin-4-ol in the intracellular. ATP:2-amino-4-hydroxy-6-hydroxymethyl-7,8-dihydropteridine 6'-pyrophosphotransferase (EC 2.7.6.3), encoded by EF3268 or MetaCyc_GHI1_3183_MONOMER.
- 7,8-dihydroneopterin ⇌ glycolaldehyde + 2-amino-6-(hydroxymethyl)-7,8-dihydropteridin-4-ol in the intracellular. 2-amino-4-hydroxy-6-(D-erythro-1,2,3-trihydroxypropyl)-7,8-dihydropteridine glycolaldehyde-lyase (EC 4.1.2.25), encoded by EF3269 or MetaCyc_GHI1_3184_MONOMER.
- H(+) + pyruvate + 4-aminobenzoate ⇌ 4-amino-4-deoxychorismate(1-) in the intracellular. 4-amino-4-deoxychorismate pyruvate-lyase (EC 4.1.3.38), no gene assigned.
- chorismate(2-) + L-glutamine zwitterion ⇌ 4-amino-4-deoxychorismate(1-) + L-glutamate in the intracellular. chorismate:L-glutamine aminotransferase (EC 2.6.1.85), encoded by MetaCyc_GHI1_1129_MONOMER.
- Tetrahydrofolyl-[Glu](n) + ATP + L-glutamate ⇌ Tetrahydrofolyl-[Glu](n) + ADP + phosphate in the intracellular. Tetrahydrofolyl-[Glu](n):L-glutamate gamma-ligase (ADP-forming) (EC 6.3.2.17), encoded by EF2928.
- ATP + (6S)-5,6,7,8-tetrahydrofolate + L-glutamate ⇌ a tetrahydrofolate-glutamate + ADP + phosphate in the intracellular. Tetrahydrofolate:L-glutamate gamma-ligase (ADP-forming) (EC 6.3.2.17), encoded by EF2928.
- H2O + GTP ⇌ diphosphate(3-) + cyclic pyranopterin monophosphate hydrate in the intracellular. GTP 8,9-lyase (cyclic pyranopterin monophosphate-forming) (EC 4.1.99.18), encoded by EF1392 or EF1393.
- H2O + 7,8-dihydroneopterin 3'-triphosphate(4-) ⇌ H(+) + diphosphate(3-) + 7,8-dihydroneopterin 3'-phosphate(2-) in the intracellular. R04638 (EC 3.6.1.-, 3.6.1.n4), no gene assigned.
- phosphate + 7,8-dihydroneopterin ⇌ 7,8-dihydroneopterin 3'-phosphate(2-) + H2O in the intracellular. R04621 (EC 3.6.1.-), no gene assigned.
- 2 H(+) + 2 NADPH + folate ⇌ 2 NADP(+) + (6S)-5,6,7,8-tetrahydrofolate in the intracellular. 5,6,7,8-tetrahydrofolate:NADP+ oxidoreductase (EC 1.5.1.3), encoded by EF1577.
- 3 H(+) + 7-cyano-7-deazaguanine + 2 NADPH ⇌ 7-ammoniomethyl-7-deazaguanine + 2 NADP(+) in the intracellular. 7-aminomethyl-7-carbaguanine:NADP+ oxidoreductase (EC 1.7.1.13), no gene assigned.
- H(+) + H2O + 7,8-dihydroneopterin 3'-triphosphate(4-) ⇌ 2,5-Diamino-6-(5'-triphosphoryl-3',4'-trihydroxy-2'-oxopentyl)- amino-4-oxopyrimidine in the intracellular. 2-Amino-4-hydroxy-6-(erythro-1,2,3-trihydroxypropyl) dihydropteridine triphosphate hydrolase (EC 3.5.4.16), encoded by EF3267.
- H(+) + triaminopyrimidine triphosphate ⇌ 2,5-Diamino-6-(5'-triphosphoryl-3',4'-trihydroxy-2'-oxopentyl)- amino-4-oxopyrimidine in the intracellular. 2,5-Diaminopyrimidine nucleoside triphosphate mutase (EC 3.5.4.16), encoded by EF3267.
- H(+) + H2O + GTP ⇌ Formamidopyrimidine nucleoside triphosphate in the intracellular. GTP 8,9-hydrolase (EC 3.5.4.16), encoded by EF3267.
- H2O + Formamidopyrimidine nucleoside triphosphate ⇌ 2 H(+) + formate + triaminopyrimidine triphosphate in the intracellular. formamidopyrimidine nucleoside triphosphate amidohydrolase (EC 3.5.4.16), encoded by EF3267.
- 3 H2O + 7,8-dihydroneopterin 3'-triphosphate(4-) ⇌ 2 H(+) + 3 phosphate + 7,8-dihydroneopterin in the intracellular. 2-Amino-4-hydroxy-6-(erythro-1,2,3-trihydroxypropyl) dihydropteridine triphosphate phosphohydrolase (alkaline optimum) (EC 3.1.3.1), encoded by EF2973.

Genes: EF1577, MetaCyc_GHI1_1563_MONOMER, EF2928, MetaCyc_GHI1_2862_MONOMER, EF3265, MetaCyc_GHI1_3180_MONOMER, EF3268, MetaCyc_GHI1_3183_MONOMER, EF3269, MetaCyc_GHI1_3184_MONOMER, EF3267, EF2973, EF1392, EF1393, MetaCyc_GHI1_1129_MONOMER

Subsystem: Folate biosynthesis